Cardiolipin Biosynthesis CL(8:0/i-13:0/i-15:0/23:0) (SMP0433019)

Organism: Mus musculus
Category: Metabolite Pathway / Metabolic

Description:
Cardiolipin (CL) is an important component of the inner mitochondrial membrane where it constitutes about 20% of the total lipid composition. It is essential for the optimal function of numerous enzymes that are involved in mitochondrial energy metabolism (Wikipedia). Cardiolipin biosynthesis occurs mainly in the mitochondria, but there also exists an alternative synthesis route for CDP-diacylglycerol that takes place in the endoplasmic reticulum. This second route may supplement this pathway. All membrane-localized enzymes are coloured dark green in the image. First, dihydroxyacetone phosphate (or glycerone phosphate) from glycolysis is used by the cytosolic enzyme glycerol-3-phosphate dehydrogenase [NAD(+)] to synthesize sn-glycerol 3-phosphate. Second, the mitochondrial outer membrane enzyme glycerol-3-phosphate acyltransferase esterifies an acyl-group to the sn-1 position of sn-glycerol 3-phosphate to form 1-acyl-sn-glycerol 3-phosphate (lysophosphatidic acid or LPA). Third, the enzyme 1-acyl-sn-glycerol-3-phosphate acyltransferase converts LPA into phosphatidic acid (PA or 1,2-diacyl-sn-glycerol 3-phosphate) by esterifying an acyl-group to the sn-2 position of the glycerol backbone. PA is then transferred to the inner mitochondrial membrane to continue cardiolipin synthesis. Fourth, magnesium-dependent phosphatidate cytidylyltransferase catalyzes the conversion of PA into CDP-diacylglycerol. Fifth, CDP-diacylglycerol--glycerol-3-phosphate 3-phosphatidyltransferase synthesizes phosphatidylglycerophosphate (PGP). Sixth, phosphatidylglycerophosphatase and protein-tyrosine phosphatase dephosphorylates PGP to form phosphatidylglycerol (PG). Last, cardiolipin synthase catalyzes the synthesis of cardiolipin by transferring a phosphatidyl group from a second CDP-diacylglycerol to PG. It requires a divalent metal cation cofactor.

Reactions among these elements:
1. Dihydroxyacetone phosphate + NADH => Glycerol 3-phosphate + NAD; catalysed by Glycerol-3-phosphate dehydrogenase [NAD(+)], cytoplasmic (Gpd1)
2. Octanoyl-CoA + Glycerol 3-phosphate => Coenzyme A + LysoPA(8:0/0:0); catalysed by Glycerol-3-phosphate acyltransferase (Gpam)
3. LysoPA(8:0/0:0) + Isotridecanoyl-CoA => Coenzyme A + PA(8:0/i-13:0); catalysed by 1-Acyl-sn-glycerol-3-phosphate acyltransferase epsilon

Proteins:
Glycerol-3-phosphate dehydrogenase [NAD(+)], cytoplasmic (Gpd1, P13707); Glycerol-3-phosphate dehydrogenase [NAD(+)], cytoplasmic (Gpd1, Q5DTS5); 1-Acyl-sn-glycerol-3-phosphate acyltransferase epsilon (Agpat5, Q9D1E8); 1-acyl-sn-glycerol-3-phosphate acyltransferase epsilon (Agpat5, Q8CGN6); Phosphatidate cytidylyltransferase 2 (Cds2, Q99L43); Phosphatidate cytidylyltransferase 2 (Cds2, Q6NSU1); CDP-diacylglycerol--glycerol-3-phosphate 3-phosphatidyltransferase, mitochondrial (Pgs1, Q8BHF7); CDP-diacylglycerol--glycerol-3-phosphate 3-phosphatidyltransferase, mitochondrial (Pgs1, Q8R4R7); Phosphatidylglycerophosphatase and protein-tyrosine phosphatase 1 (Ptpmt1, Q66GT5); Phosphatidylglycerophosphatase and protein-tyrosine phosphatase 1 (Ptpmt1, Q9D622); Glycerol-3-phosphate acyltransferase; Cardiolipin synthase

Genes in the diagram:
Gpam, Crls1

Metabolites:
Coenzyme A; Cytidine monophosphate; Cytidine triphosphate; Dihydroxyacetone phosphate; Glycerol 3-phosphate; Hydrogen Ion; Isotridecanoyl-CoA; LysoPA(8:0/0:0); NAD; NADH; Octanoyl-CoA; PA(8:0/i-13:0); PG(16:0/16:0); Phosphate; Pyrophosphate; Water

References:
PMID 3027100, PMID 3755721, PMID 3015943, PMID 1721057, PMID 16682971, PMID 16141072